One subsystem of Path2Models BMID000000142568, a genome-scale metabolic model of Bacillus sp. JS: 42 reactions and 36 genes.
The model assigns no subsystems; reactions are grouped by the KEGG pathway of their KEGG reaction, so a group may be only a fragment of its pathway. Arrows are two-way because the pipeline did not curate directions.

reaction | equation | compartment | EC | gene rule | PMID
ATP:L-aspartate 4-phosphotransferase | ATP + L-aspartate(1-) <-> 4-phosphonato-L-aspartic acid(2-) + ADP | intracellular | 2.7.2.4 | MY9_0395 or MY9_1824 or MY9_2838 | -
L-Aspartate-4-semialdehyde:NADP+ oxidoreductase (phosphorylating) | H(+) + 4-phosphonato-L-aspartic acid(2-) + NADPH <-> L-aspartate 4-semialdehyde + NADP(+) + phosphate | intracellular | 1.2.1.11 | MY9_1823 | -
L-Homoserine:NAD+ oxidoreductase | H(+) + NADH(2-) + L-aspartate 4-semialdehyde <-> L-homoserine zwitterion + NAD(+) | intracellular | 1.1.1.3 | MY9_3239 | -
L-homoserine:NADP+ oxidoreductase | H(+) + L-aspartate 4-semialdehyde + NADPH <-> L-homoserine zwitterion + NADP(+) | intracellular | 1.1.1.3 | MY9_3239 | -
Succinyl-CoA:L-homoserine O-succinyltransferase | CoA + O-succinyl-L-homoserinate(1-) <-> L-homoserine zwitterion + succinyl-CoA(5-) | intracellular | 2.3.1.46 | MY9_2193 | -
3-Mercaptolactate:NAD+ oxidoreductase | H(+) + NADH(2-) + 3-mercaptopyruvate <-> NAD(+) + 3-Mercaptolactate | intracellular | 1.1.1.27 | MY9_0313 | -
5-Methylthio-5-deoxy-D-ribose-1-phosphate ketol-isomerase | S-methyl-5-thio-alpha-D-ribose 1-phosphate(2-) <-> S-methyl-5-thio-D-ribulose 1-phosphate(2-) | intracellular | 5.3.1.23 | MY9_1484 | -
S-methyl-5-thio-D-ribulose-1-phosphate hydro-lyase | H2O + 5-(methylsulfanyl)-2,3-dioxopentyl phosphate(2-) <-> S-methyl-5-thio-D-ribulose 1-phosphate(2-) | intracellular | 4.2.1.109 | MY9_1490 | -
ATP:S5-methyl-5-thio-D-ribose 1-phosphotransferase | H(+) + S-methyl-5-thio-alpha-D-ribose 1-phosphate(2-) + ADP <-> ATP + 5-S-methyl-5-thio-alpha-D-ribofuranose | intracellular | 2.7.1.100 | MY9_1485 | -
Methylthioadenosine methylthioribohydrolase | adenine + 5-S-methyl-5-thio-alpha-D-ribofuranose <-> 5'-S-methyl-5'-thioadenosine + H2O | intracellular | 3.2.2.16, 3.2.2.9 | MY9_2708 | -
S-adenosylmethioninamine:putrescine 3-aminopropyltransferase | H(+) + spermidine(3+) + 5'-S-methyl-5'-thioadenosine <-> putrescine + S-adenosylmethioninaminium | intracellular | 2.5.1.16 | MY9_3836 | -
S-adenosyl-L-methionine carboxy-lyase [(5-deoxy-5-adenosyl)(3-aminopropyl)methylsulfonium-forming] | H(+) + S-adenosyl-L-methionine <-> CO(2) + S-adenosylmethioninaminium | intracellular | 4.1.1.50 | MY9_2892 | -
S-adenosylmethioninamine:spermidine 3-aminopropyltransferase | H(+) + 5'-S-methyl-5'-thioadenosine + spermine(4+) <-> spermidine(3+) + S-adenosylmethioninaminium | intracellular | 2.5.1.16, 2.5.1.22 | MY9_3836 | -
L-cystathionine L-homocysteine-lyase (deaminating; pyruvate-forming) | H2O + L-cystathionine dizwitterion <-> homocysteine zwitterion + NH4(+) + pyruvate | intracellular | 4.4.1.8 | MY9_1296 or MY9_2706 or MY9_3155 | -
5-Methyltetrahydropteroyltri-L-glutamate:L-homocysteine S-methyltransferase | homocysteine zwitterion + 5-methyltetrahydropteroyltri-L-glutamate(4-) <-> tetrahydropteroyltri-L-glutamate(4-) + L-methionine zwitterion | intracellular | 2.1.1.14 | MY9_1445 or MY9_4012 or MY9_0242 or MY9_1199 | -
R07396 | 4-methylthio-2-oxobutanoate + L-glutamate <-> 2-oxoglutarate + L-methionine zwitterion | intracellular | 2.6.1.2, 2.6.1.42, 2.6.1.5, 2.6.1.57, 2.6.1.6, 2.6.1.73 | MY9_1487 | -
L-cysteate:2-oxoglutarate aminotransferase | 2-oxoglutarate + L-cysteate(1-) <-> 3-sulfonatopyruvate(2-) + L-glutamate | intracellular | 2.6.1.1 | MY9_1053 or MY9_2242 | -
3-sulfino-L-alanine:2-oxoglutarate aminotransferase | 2-oxoglutarate + 3-sulfino-L-alanine <-> 3-sulfinyl-pyruvate + L-glutamate | intracellular | 2.6.1.-, 2.6.1.1 | MY9_1053 or MY9_2242 | -
L-Cysteine:2-oxoglutarate aminotransferase | 2-oxoglutarate + L-cysteine zwitterion <-> 3-mercaptopyruvate + L-glutamate | intracellular | 2.6.1.1, 2.6.1.3 | MY9_1053 or MY9_2242 | -
L-cysteine:2-oxoglutarate aminotransferase | 2-oxoglutarate + L-cysteine zwitterion <-> 3-mercaptopyruvate + glutamate(1-) | intracellular | 2.6.1.1 | MY9_1053 or MY9_2242 | -
ATP:L-methionine S-adenosyltransferase | H2O + ATP + L-methionine zwitterion <-> diphosphate(3-) + S-adenosyl-L-methionine + phosphate | intracellular | 2.5.1.6 | MY9_3058 | -
S-Adenosyl-L-methionine:L-homocysteine S-methyltransferase | H(+) + S-adenosyl-L-homocysteine + L-methionine zwitterion <-> homocysteine zwitterion + S-adenosyl-L-methionine | intracellular | 2.1.1.-, 2.1.1.10 | MY9_0242 or MY9_1199 or MY9_1445 or MY9_4012 | -
S-(5-deoxy-D-ribos-5-yl)-L-homocysteine homocysteine-lyase [(4S)-4,5-dihydroxypentan-2,3-dione-forming] | homocysteine zwitterion + (S)-4,5-dihydroxypentane-2,3-dione <-> S-(5-deoxy-D-ribos-5-yl)-L-homocysteine zwitterion | intracellular | 4.4.1.21 | MY9_3071 | -
S-Adenosyl-L-homocysteine homocysteinylribohydrolase | adenine + S-(5-deoxy-D-ribos-5-yl)-L-homocysteine zwitterion <-> S-adenosyl-L-homocysteine + H2O | intracellular | 3.2.2.9 | MY9_2708 | -
O4-succinyl-L-homoserine:hydrogen sulfide S-(3-amino-3-carboxypropyl)transferase | O-succinyl-L-homoserinate(1-) + hydrogen sulfide <-> homocysteine zwitterion + succinate(2-) | intracellular | 2.5.1.-, 2.5.1.48, 4.2.99.9 | MY9_1295 | -
O-acetyl-L-homoserine acetate-lyase (L-homocysteine forming) | H(+) + thioredoxin + trioxidosulfanidosulfate(1-) + O-acetyl-L-homoserine zwitterion <-> homocysteine zwitterion + thioredoxin disulfide + acetate + HSO(3)(-) | intracellular | 2.5.1.49 | MY9_1295 | -
O3-acetyl-L-serine:hydrogen-sulfide 2-amino-2-carboxyethyltransferase | acetate + L-cysteine zwitterion <-> O-acetyl-L-serine zwitterion + hydrogen sulfide | intracellular | 2.5.1.47, 2.5.1.49, 2.5.1.65, 4.2.99.8 | MY9_0070 or MY9_0678 or MY9_2707 or MY9_3000 | -
acetyl-CoA:L-serine O-acetyltransferase | CoA + O-acetyl-L-serine zwitterion <-> acetyl-CoA(4-) + L-serine | intracellular | 2.3.1.30 | MY9_0094 | -
L-Serine hydro-lyase | 2-aminoacrylic acid + H2O <-> L-serine | intracellular | 4.3.1.17 | MY9_1731 or MY9_1732 | -
L-Cysteine hydrogen-sulfide-lyase (deaminating; pyruvate-forming) | H2O + L-cysteine zwitterion <-> H(+) + NH4(+) + pyruvate + hydrogen sulfide | intracellular | 4.1.99.1, 4.4.1.1, 4.4.1.8 | MY9_1296 or MY9_2706 or MY9_3155 | -
O-acetyl-L-homoserine:hydrogen sulfide S-(3-amino-3-carboxypropyl)transferase | O-acetyl-L-homoserine zwitterion + hydrogen sulfide <-> homocysteine zwitterion + acetate | intracellular | 2.5.1.49, 4.2.99.10, 4.2.99.8 | MY9_1295 | -
O-Acetyl-L-homoserine succinate-lyase (adding cysteine) | H(+) + acetate + L-cystathionine dizwitterion <-> L-cysteine zwitterion + O-acetyl-L-homoserine zwitterion | intracellular | 2.5.1.48, 2.5.1.49, 4.2.99.9 | MY9_1295 | -
O-Succinyl-L-homoserine succinate-lyase (adding cysteine) | H(+) + succinate(2-) + L-cystathionine dizwitterion <-> L-cysteine zwitterion + O-succinyl-L-homoserinate(1-) | intracellular | 2.5.1.48, 4.2.99.9 | MY9_1295 | -
O-Succinyl-L-homoserine succinate-lyase (deaminating; 2-oxobutanoate-forming) | H(+) + H2O + O-succinyl-L-homoserinate(1-) <-> 2 H(+) + NH4(+) + 2-oxobutanoate + succinate(2-) | intracellular | 2.5.1.48, 4.2.99.9 | MY9_1295 | -
L-Cystine L-Cysteine-lyase (deaminating) | H2O + L-cystine zwitterion <-> NH4(+) + pyruvate + 3-disulfanyl-L-alanine zwitterion | intracellular | 4.4.1.1, 4.4.1.8 | MY9_1296 or MY9_2706 or MY9_3155 | -
L-Methionine:oxygen oxidoreductase (deaminating) | H2O + dioxygen + L-methionine zwitterion <-> NH4(+) + hydrogen peroxide + 4-methylthio-2-oxobutanoate | intracellular | 1.4.3.2 | MY9_1487 | -
1,2-dihydroxy-5-(methylthio)pent-1-en-3-one:oxygen oxidoreductase (formate-forming) | H(+) + 4-methylthio-2-oxobutanoate + formate <-> dioxygen + 1,2-dihydroxy-3-keto-5-methylthiopentene | intracellular | 1.13.11.54 | MY9_1491 | -
2-hydroxy-5-(methylthio)-3-oxopent-1-enyl phosphate phosphohydrolase | H2O + 5-(methylsulfanyl)-2,3-dioxopentyl phosphate(2-) <-> H(+) + 1,2-dihydroxy-3-keto-5-methylthiopentene + phosphate | intracellular | 3.1.3.77, 3.1.3.87 | MY9_1489 | -
1,2-dihydroxy-5-(methylthio)pent-1-en-3-one:oxygen oxidoreductase (formate- and CO-forming) | H(+) + dioxygen + 1,2-dihydroxy-3-keto-5-methylthiopentene <-> H(+) + 3-(methylthio)propionate + carbon monoxide(1+) + formate | intracellular | 1.13.11.53 | MY9_1491 | -
5-Methyltetrahydrofolate:L-homocysteine S-methyltransferase | L-methionine zwitterion + (6S)-5,6,7,8-tetrahydrofolate <-> homocysteine zwitterion + 5-methyltetrahydrofolate(2-) | intracellular | 2.1.1.13, 2.1.1.14 | MY9_0242 or MY9_1199 or MY9_1445 or MY9_4012 | -
Trimethylaminoacetate:L-homosysteine S-methyltransferase | homocysteine zwitterion + betaine <-> N,N-dimethylglycine zwitterion + L-methionine zwitterion | intracellular | 2.1.1.5 | MY9_0242 or MY9_1199 or MY9_1445 or MY9_4012 | -
2,3-diketo-5-methylthiopentyl-1-phosphate keto---enol-isomerase | 5-(methylsulfanyl)-2,3-dioxopentyl phosphate(2-) <-> 5-(methylsulfanyl)-2,3-dioxopentyl phosphate(2-) | intracellular | 3.1.3.77, 5.3.2.-, 5.3.2.5 | MY9_1488 | -

Subsystem: Cysteine and methionine metabolism